One subsystem of EMBL GEMs Enhydrobacter aerosaccus ATCC 27094, a genome-scale metabolic model of Enhydrobacter aerosaccus ATCC 27094: 6 reactions and 4 genes.
The model file names no subsystems; reactions are grouped by the subsystem or pathway that their identifiers have in BiGG, VMH, KEGG or MetaCyc, so a group may be only a fragment of its pathway.

1. Dihydroxy acid dehydratase  2 3 dihydroxy 3 methylpentanoate
   (R)-2,3-Dihydroxy-3-methylpentanoate -> H2O + R 2 Oxo 3 methylpentanoate  (cytosol)
   Genes: WP_085937859.1

2. Isoleucine dehydrogenase, EC 1.4.1.20, 1.4.1.9
   H2O + L-Isoleucine + NAD+ <-> H+ + NADH + Ammonium + R 2 Oxo 3 methylpentanoate  (cytosol)

3. Gamma glutamyltransferase, EC 3.4.19, 3.4.19.13
   Reduced glutathione + H2O <-> Cys-Gly + L-Glutamate  (extracellular space)
   Genes: WP_085935913.1

4. Imidazoleglycerol phosphate dehydratase, EC 4.2.1.19
   D-erythro-1-(Imidazol-4-yl)glycerol 3-phosphate + H+ -> H2O + 3-(Imidazol-4-yl)-2-oxopropyl phosphate  (cytosol)
   Genes: WP_085936309.1

5. Histidinol phosphate transaminase, EC 2.6.1.9
   L-Glutamate + 3-(Imidazol-4-yl)-2-oxopropyl phosphate -> 2-Oxoglutarate + H+ + L-Histidinol phosphate  (cytosol)
   Genes: WP_085935242.1

6. 5 deoxyribos 5 ylhomocysteinase, EC 4.4.1.21
   H2O + S-Ribosyl-L-homocysteine -> L-Homocysteine + D-Ribose  (cytosol)

Subsystem: Amino acids and related molecules